Glycerophospholipid metabolism in Clostridioides difficile M68 (part 1 of 2)
Subsystem of AGORA2 Clostridioides difficile M68, a genome-scale metabolic model of Clostridioides difficile M68, version 2.01. It holds 165 reactions and 51 genes.

- 3-Hydroxypropanal + H+ + NADH ⇌ Propane-1,3-diol + NAD+ in the cytosol. 1,3-propanediol dehydrogenase, reversible (EC 1.1.1.202), encoded by CDM68_RS01555 or CDM68_RS01555. MetaNetX MNXR7174.
- 1,2-Dianteisoheptadecanoyl-sn-glycerol + UDPglucose ⇌ H+ + Monoglucosyl-1,2 dianteisoheptadecanoylglycerol + UDP in the cytosol. anteisoheptadecanoyl-UDP-glucosyltransferase (monoglucosyl), encoded by CDM68_RS14040. MetaNetX MNXR80529.
- Monoglucosyl-1,2 dianteisoheptadecanoylglycerol + UDPglucose ⇌ Diglucosyl-1,2 dianteisoheptadecanoylglycerol + H+ + UDP in the cytosol. anteisoheptadecanoyl-UDP-glucosyltransferase (diglucosyl), encoded by CDM68_RS14040. MetaNetX MNXR80520.
- 14-methyl-hexa-decanoyl-ACP + CoA ⇌ acyl carrier protein + fa12coa,Anteiso-C17:0 CoA Anteisoheptadecanoyl-CoA in the cytosol. 14-methyl-hexa-decanoyl-ACP[acyl-carrier-protein] transferase (EC 2.3.1.180), encoded by CDM68_RS05830 or WP_003428444.1. MetaNetX MNXR53361.
- 2-methylbutanoyl-CoA(4-) + acyl carrier protein ⇌ 2-methylbutanoyl-ACP,2-methylbutyryl-ACP + CoA in the cytosol. 2-methylbutanoyl-CoA[acyl-carrier-protein] transferase (EC 2.3.1.180), encoded by CDM68_RS05830 or WP_003428444.1. MetaNetX MNXR53357.
- 12-methyl-tetra-decanoyl-ACP + CoA ⇌ acyl carrier protein + fa4coa,Anteiso-C15:0 CoA Anteisopentadecanoyl-CoA in the cytosol. 12-methyl-tetra-decanoyl-ACP[acyl-carrier-protein] transferase (EC 2.3.1.180), encoded by CDM68_RS05830 or WP_003428444.1. MetaNetX MNXR53360.
- acyl carrier protein + isobutyryl-CoA(4-) ⇌ 2-methylpropionyl-ACP,isobutyryl-ACP + CoA in the cytosol. 2-methylpropionyl-CoA[acyl-carrier-protein] transferase (EC 2.3.1.180), encoded by CDM68_RS05830 or WP_003428444.1. MetaNetX MNXR53359.
- 14-methyl-pentadecanoyl-ACP + CoA ⇌ acyl carrier protein + fa6coa,Iso-C16:0 CoA Isohexadecanoyl-CoA in the cytosol. 14-methyl-pentadecanoyl-ACP[acyl-carrier-protein] transferase (EC 2.3.1.180), encoded by CDM68_RS05830 or WP_003428444.1. MetaNetX MNXR53365.
- 15-methyl-hexa-decanoyl-ACP + CoA ⇌ acyl carrier protein + fa11coa, Iso-C17:0 CoA Isoheptadecanoyl-CoA in the cytosol. 15-methyl-hexa-decanoyl-ACP[acyl-carrier-protein] transferase (EC 2.3.1.180), encoded by WP_003428444.1 or CDM68_RS05830. MetaNetX MNXR53363.
- 13-methyl-tetra-decanoyl-ACP + CoA ⇌ acyl carrier protein + fa3coa,Iso-C15:0 CoA Isopentadecanoyl-CoA in the cytosol. 13-methyl-tetra-decanoyl-ACP[acyl-carrier-protein] transferase (EC 2.3.1.180), encoded by CDM68_RS05830 or WP_003428444.1. MetaNetX MNXR53362.
- 12-methyl-tridecanoyl-ACP + CoA ⇌ acyl carrier protein + fa1coa,Iso-C14:0 CoA Isotetradecanoyl-CoA in the cytosol. 12-methyl-tridecanoyl-ACP[acyl-carrier-protein] transferase (EC 2.3.1.180), encoded by WP_003428444.1 or CDM68_RS05830. MetaNetX MNXR53364.
- acyl carrier protein + Isovaleryl-CoA ⇌ 3-methylbutanoyl-ACP,isovaleryl-ACP + CoA in the cytosol. 3-methylbutanoyl-CoA[acyl-carrier-protein] transferase (EC 2.3.1.180), encoded by CDM68_RS05830 or WP_003428444.1. MetaNetX MNXR53358.
- CoA + Palmitoyl-ACP (n-C16:0ACP) ⇌ acyl carrier protein + Palmitoyl-CoA (n-C16:0CoA) in the cytosol. hexadecanoyl-ACP[acyl-carrier-protein] transferase (EC 2.3.1.180), encoded by CDM68_RS05830 or WP_003428444.1. MetaNetX MNXR78083.
- CoA + Octadecanoyl-ACP (n-C18:0ACP) ⇌ acyl carrier protein + Stearoyl-CoA (n-C18:0CoA) in the cytosol. stearyl-ACP[acyl-carrier-protein] transferase (EC 2.3.1.180), encoded by WP_003428444.1 or CDM68_RS05830. MetaNetX MNXR53368.
- CoA + Myristoyl-ACP (n-C14:0ACP) ⇌ acyl carrier protein + Tetradecanoyl-CoA (n-C14:0CoA) in the cytosol. tetradecanoyl-ACP[acyl-carrier-protein] transferase (EC 2.3.1.180), encoded by WP_003428444.1 or CDM68_RS05830. MetaNetX MNXR53366.
- 1-tetradecanoyl-sn-glycerol 3-phosphate + Tetradecanoyl-CoA (n-C14:0CoA) → CoA + 1,2-ditetradecanoyl-sn-glycerol 3-phosphate in the cytosol. myristoyl-1-acylglycerol-3-phosphate O-acyltransferase (EC 2.3.1.51), encoded by WP_003430195.1 or CDM68_RS09025 or WP_003430324.1 or CDM68_RS09530. MetaNetX MNXR94333.
- CTP + H+ + 1,2-ditetradecanoyl-sn-glycerol 3-phosphate → CDP-1,2-ditetradecanoylglycerol + Diphosphate in the cytosol. CDP-diacylglycerol synthetase (n-C14:0) (EC 2.7.7.41), encoded by WP_003430600.1 or CDM68_RS10995. MetaNetX MNXR82152.
- CDP-1,2-ditetradecanoylglycerol + Glycerol 3-phosphate → CMP + H+ + Phosphatidylglycerophosphate (ditetradecanoyl, n-C14:0) in the cytosol. Phosphatidylglycerol synthase (n-C14:0) (EC 2.7.8.5), encoded by CDM68_RS06625 or WP_021387802.1. MetaNetX MNXR69693.
- 1-octadecanoyl-sn-glycerol 3-phosphate + Stearoyl-CoA (n-C18:0CoA) → CoA + 1,2-dioctadecanoyl-sn-glycerol 3-phosphate in the cytosol. stearoyl-1-acylglycerol-3-phosphate O-acyltransferase (EC 2.3.1.51), encoded by CDM68_RS09530 or CDM68_RS09025 or WP_003430324.1 or WP_003430195.1. MetaNetX MNXR94334.
- CTP + H+ + 1,2-dioctadecanoyl-sn-glycerol 3-phosphate → CDP-1,2-dioctadecanoylglycerol + Diphosphate in the cytosol. CDP-diacylglycerol synthetase (n-C18:0) (EC 2.7.7.41), encoded by WP_003430600.1 or CDM68_RS10995. MetaNetX MNXR82154.
- CDP-1,2-dioctadecanoylglycerol + Glycerol 3-phosphate → CMP + H+ + Phosphatidylglycerophosphate (dioctadecanoyl, n-C18:0) in the cytosol. Phosphatidylglycerol synthase (n-C18:0) (EC 2.7.8.5), encoded by WP_021387802.1 or CDM68_RS06625. MetaNetX MNXR69698.
- H2O + Phosphatidylglycerophosphate (dioctadecanoyl, n-C18:0) → Phosphatidylglycerol (dioctadecanoyl, n-C18:0) + phosphate in the cytosol. phosphatidylglycerol phosphate phosphatase (n-C18:0) (EC 3.1.3.27), no gene assigned. MetaNetX MNXR69686.
- 2 Phosphatidylglycerol (dioctadecanoyl, n-C18:0) ⇌ cardiolipin (tetraoctadecanoyl, n-C18:0) + Glycerol in the cytosol. stearoyl-cardiolipin synthase (EC 2.7.8.-), encoded by CDM68_RS17585 or CDM68_RS01150. MetaNetX MNXR80555.
- 2 Phosphatidylglycerol (ditetradecanoyl, n-C14:0) ⇌ cardiolipin (tetratetradecanoyl, n-C14:0) + Glycerol in the cytosol. myristoyl-cardiolipin synthase (EC 2.7.8.-), encoded by CDM68_RS17585 or CDM68_RS01150. MetaNetX MNXR94338.
- 2 Phosphatidylglycerol (dihexadecanoyl, n-C16:0) ⇌ cardiolipin (tetrahexadecanoyl, n-C16:0) + Glycerol in the cytosol. palmitoyl-cardiolipin synthase (EC 2.7.8.-), encoded by CDM68_RS01150 or CDM68_RS17585. MetaNetX MNXR80553.
- 2 Phosphatidylglycerol (12-methyl-tetradecanoyl, anteiso-C15) ⇌ cardiolipin (12-methyl-tetradecanoyl, anteiso-C15) + Glycerol in the cytosol. anteisopentadecanoyl-cardiolipin synthase (EC 2.7.8.-), encoded by CDM68_RS17585 or CDM68_RS01150. MetaNetX MNXR80560.
- 2 Phosphatidylglycerol (14-methyl-hexadecanoyl, anteiso-C17) ⇌ cardiolipin (14-methyl-hexadecanoyl, anteiso-C17) + Glycerol in the cytosol. anteisoheptadecanoyl-cardiolipin synthase (EC 2.7.8.-), encoded by CDM68_RS17585 or CDM68_RS01150. MetaNetX MNXR80557.
- 2 Phosphatidylglycerol (12-methyltridecanoyl, iso-C14) ⇌ cardiolipin (12-methyl-tridecanoyl, iso-C14) + Glycerol in the cytosol. isotetradecanoyl-cardiolipin synthase (EC 2.7.8.-), encoded by CDM68_RS01150 or CDM68_RS17585. MetaNetX MNXR80558.
- 2 Phosphatidylglycerol (13-methyltetradecanoyl, iso-C15) ⇌ cardiolipin (13-methyl-tetradecanoyl, iso-C15) + Glycerol in the cytosol. isopentadecanoyl-cardiolipin synthase (EC 2.7.8.-), encoded by CDM68_RS17585 or CDM68_RS01150. MetaNetX MNXR80559.
- 2 Phosphatidylglycerol (14-methylpentadecanoyl, iso-C16) ⇌ cardiolipin (14-methyl-pentadecanoyl, iso-C16) + Glycerol in the cytosol. isohexadecanoyl-cardiolipin synthase (EC 2.7.8.-), encoded by CDM68_RS17585 or CDM68_RS01150. MetaNetX MNXR80561.
- 2 Phosphatidylglycerol (15-methyl-hexadecanoyl, iso-C17) ⇌ cardiolipin (15-methyl-hexadecanoyl, iso-C17) + Glycerol in the cytosol. isoheptadecanoyl-cardiolipin synthase (EC 2.7.8.-), encoded by CDM68_RS17585 or CDM68_RS01150. MetaNetX MNXR80556.
- ATP + Glycerol → ADP + Glycerol 3-phosphate + H+ in the cytosol. Glycerol Kinase (EC 2.7.1.30), encoded by CDM68_RS06920 or CDM68_RS04095 or glpK [WP_009893012.1] or WP_003432232.1. Rhea 21647; KEGG R00847; MetaNetX MNXR100348.
- Dodecanoyl-ACP (n-C12:0ACP) + Glycerol 3-phosphate → 1-acyl-sn-glycerol 3-phosphate(2-) + acyl carrier protein in the cytosol. glycerol-3-phosphate acyltransferase (C12:0) (EC 2.3.1.15), encoded by plsY [WP_003426957.1] or (CDM68_RS05815 and CDM68_RS13545). MetaNetX MNXR55513.
- 1-acyl-sn-glycerol 3-phosphate(2-) + Dodecanoyl-ACP (n-C12:0ACP) → acyl carrier protein + 1,2-didodecanoyl-sn-glycerol 3-phosphate in the cytosol. 1-tetradecanoyl-sn-glycerol 3-phosphate O-acyltransferase (n-C12:0) (EC 2.3.1.51), encoded by CDM68_RS09025 or WP_003430324.1 or CDM68_RS09530 or WP_003430195.1. MetaNetX MNXR68311.
- CTP + H+ + 1,2-didodecanoyl-sn-glycerol 3-phosphate → CDP-1,2-didodecanoylglycerol + Diphosphate in the cytosol. CDP-diacylglycerol synthetase (n-C12:0) (EC 2.7.7.41), encoded by CDM68_RS10995 or WP_003430600.1. MetaNetX MNXR68647.
- CDP-1,2-didodecanoylglycerol + Glycerol 3-phosphate → CMP + H+ + Phosphatidylglycerophosphate (didodecanoyl, n-C12:0) in the cytosol. Phosphatidylglycerol synthase (n-C12:0) (EC 2.7.8.5), encoded by WP_021387802.1 or CDM68_RS06625. MetaNetX MNXR69692.
- 1-acyl-sn-glycerol 3-phosphate(2-) + H2O → laurate + Glycerol 3-phosphate + H+ in the cytosol. Lysophospholipase L1 (2-acylglycerophosphotidate, n-C12:0) (EC 3.1.1.5), encoded by CDM68_RS03170 or CDM68_RS08205. MetaNetX MNXR3269.
- Glycerol 3-phosphate + Myristoyl-ACP (n-C14:0ACP) → 1-tetradecanoyl-sn-glycerol 3-phosphate + acyl carrier protein in the cytosol. glycerol-3-phosphate acyltransferase (C14:0) (EC 2.3.1.15), encoded by plsY [WP_003426957.1] or (CDM68_RS13545 and CDM68_RS05815). MetaNetX MNXR69065.
- 1-tetradecanoyl-sn-glycerol 3-phosphate + Myristoyl-ACP (n-C14:0ACP) → acyl carrier protein + 1,2-ditetradecanoyl-sn-glycerol 3-phosphate in the cytosol. 1-tetradecanoyl-sn-glycerol 3-phosphate O-acyltransferase (n-C14:0) (EC 2.3.1.51), encoded by CDM68_RS09530 or CDM68_RS09025 or WP_003430324.1 or WP_003430195.1. MetaNetX MNXR81582.
- 1-tetradecanoyl-sn-glycerol 3-phosphate + H2O → Glycerol 3-phosphate + H+ + tetradecanoate (n-C14:0) in the cytosol. Lysophospholipase L1 (2-acylglycerophosphotidate, n-C14:0) (EC 3.1.1.5), encoded by CDM68_RS03170 or CDM68_RS08205. MetaNetX MNXR3270.
- Glycerol 3-phosphate + cis-tetradec-7-enoyl-[acyl-carrier protein] (n-C14:1) → 1-tetradec-7-enoyl-sn-glycerol 3-phosphate + acyl carrier protein in the cytosol. glycerol-3-phosphate acyltransferase (C14:1) (EC 2.3.1.15), encoded by plsY [WP_003426957.1] or (CDM68_RS13545 and CDM68_RS05815). MetaNetX MNXR69066.
- 1-tetradec-7-enoyl-sn-glycerol 3-phosphate + cis-tetradec-7-enoyl-[acyl-carrier protein] (n-C14:1) → acyl carrier protein + 1,2-ditetradec-7-enoyl-sn-glycerol 3-phosphate in the cytosol. 1-tetradec-7-enoyl-sn-glycerol 3-phosphate O-acyltransferase (n-C14:1) (EC 2.3.1.51), encoded by WP_003430324.1 or CDM68_RS09025 or CDM68_RS09530 or WP_003430195.1. MetaNetX MNXR68313.
- CTP + H+ + 1,2-ditetradec-7-enoyl-sn-glycerol 3-phosphate → CDP-1,2-ditetradec-7-enoylglycerol + Diphosphate in the cytosol. CDP-diacylglycerol synthetase (n-C14:1) (EC 2.7.7.41), encoded by CDM68_RS10995 or WP_003430600.1. MetaNetX MNXR68649.
- CDP-1,2-ditetradec-7-enoylglycerol + Glycerol 3-phosphate → CMP + H+ + Phosphatidylglycerophosphate (ditetradec-7-enoyl, n-C14:1) in the cytosol. Phosphatidylglycerol synthase (n-C14:1) (EC 2.7.8.5), encoded by WP_021387802.1 or CDM68_RS06625. MetaNetX MNXR69694.
- 1-tetradec-7-enoyl-sn-glycerol 3-phosphate + H2O → Glycerol 3-phosphate + H+ + tetradecenoate (n-C14:1) in the cytosol. Lysophospholipase L1 (2-acylglycerophosphotidate, n-C14:1) (EC 3.1.1.5), encoded by CDM68_RS08205 or CDM68_RS03170. MetaNetX MNXR69333.
- Glycerol 3-phosphate + Palmitoyl-ACP (n-C16:0ACP) → 1-hexadecanoyl-sn-glycerol 3-phosphate + acyl carrier protein in the cytosol. glycerol-3-phosphate acyltransferase (C16:0) (EC 2.3.1.15), encoded by plsY [WP_003426957.1] or (CDM68_RS05815 and CDM68_RS13545). MetaNetX MNXR69067.
- 1-hexadecanoyl-sn-glycerol 3-phosphate + Palmitoyl-CoA (n-C16:0CoA) → CoA + 1,2-dihexadecanoyl-sn-glycerol 3-phosphate in the cytosol. palmitoyl-1-acylglycerol-3-phosphate O-acyltransferase (EC 2.3.1.51), encoded by WP_003430195.1 or WP_003430324.1 or CDM68_RS09025 or CDM68_RS09530. MetaNetX MNXR94332.
- CTP + H+ + 1,2-dihexadecanoyl-sn-glycerol 3-phosphate → CDP-1,2-dihexadecanoylglycerol + Diphosphate in the cytosol. CDP-diacylglycerol synthetase (n-C16:0) (EC 2.7.7.41), encoded by CDM68_RS10995 or WP_003430600.1. MetaNetX MNXR82153.
- CDP-1,2-dihexadecanoylglycerol + Glycerol 3-phosphate → CMP + H+ + Phosphatidylglycerophosphate (dihexadecanoyl, n-C16:0) in the cytosol. Phosphatidylglycerol synthase (n-C16:0) (EC 2.7.8.5), encoded by CDM68_RS06625 or WP_021387802.1. MetaNetX MNXR69695.
- 1-hexadecanoyl-sn-glycerol 3-phosphate + Palmitoyl-ACP (n-C16:0ACP) → acyl carrier protein + 1,2-dihexadecanoyl-sn-glycerol 3-phosphate in the cytosol. 1-hexadecanoyl-sn-glycerol 3-phosphate O-acyltransferase (n-C16:0) (EC 2.3.1.51), encoded by CDM68_RS09025 or WP_003430324.1 or CDM68_RS09530 or WP_003430195.1. MetaNetX MNXR81583.
- 1-hexadecanoyl-sn-glycerol 3-phosphate + H2O → Glycerol 3-phosphate + H+ + Hexadecanoate (n-C16:0) in the cytosol. Lysophospholipase L1 (2-acylglycerophosphotidate, n-C16:0) (EC 3.1.1.5), encoded by CDM68_RS08205 or CDM68_RS03170. MetaNetX MNXR69334.
- Glycerol 3-phosphate + cis-hexadec-9-enoyl-[acyl-carrier protein] (n-C16:1) → 1-hexadec-9-enoyl-sn-glycerol 3-phosphate + acyl carrier protein in the cytosol. glycerol-3-phosphate acyltransferase (C16:1) (EC 2.3.1.15), encoded by plsY [WP_003426957.1] or (CDM68_RS05815 and CDM68_RS13545). MetaNetX MNXR82925.
- 1-hexadec-9-enoyl-sn-glycerol 3-phosphate + cis-hexadec-9-enoyl-[acyl-carrier protein] (n-C16:1) → acyl carrier protein + 1,2-dihexadec-9-enoyl-sn-glycerol 3-phosphate in the cytosol. 1-hexadec-7-enoyl-sn-glycerol 3-phosphate O-acyltransferase (n-C16:1) (EC 2.3.1.51), encoded by CDM68_RS09530 or CDM68_RS09025 or WP_003430324.1 or WP_003430195.1. MetaNetX MNXR81585.
- CTP + H+ + 1,2-dihexadec-9-enoyl-sn-glycerol 3-phosphate → CDP-1,2-dihexadec-9-enoylglycerol + Diphosphate in the cytosol. CDP-diacylglycerol synthetase (n-C16:1) (EC 2.7.7.41), encoded by CDM68_RS10995 or WP_003430600.1. MetaNetX MNXR68652.
- CDP-1,2-dihexadec-9-enoylglycerol + Glycerol 3-phosphate → CMP + H+ + Phosphatidylglycerophosphate (dihexadec-9-enoyl, n-C16:1) in the cytosol. Phosphatidylglycerol synthase (n-C16:1) (EC 2.7.8.5), encoded by WP_021387802.1 or CDM68_RS06625. MetaNetX MNXR69697.
- 1-hexadec-9-enoyl-sn-glycerol 3-phosphate + H2O → Glycerol 3-phosphate + H+ + Hexadecenoate (n-C16:1) in the cytosol. Lysophospholipase L1 (2-acylglycerophosphotidate, n-C16:1) (EC 3.1.1.5), encoded by CDM68_RS08205 or CDM68_RS03170. MetaNetX MNXR80380.
- Glycerol 3-phosphate + Octadecanoyl-ACP (n-C18:0ACP) → 1-octadecanoyl-sn-glycerol 3-phosphate + acyl carrier protein in the cytosol. glycerol-3-phosphate acyltransferase (C18:0) (EC 2.3.1.15), encoded by plsY [WP_003426957.1] or (CDM68_RS05815 and CDM68_RS13545). MetaNetX MNXR82926.
- 1-octadecanoyl-sn-glycerol 3-phosphate + Octadecanoyl-ACP (n-C18:0ACP) → acyl carrier protein + 1,2-dioctadecanoyl-sn-glycerol 3-phosphate in the cytosol. 1-octadecanoyl-sn-glycerol 3-phosphate O-acyltransferase (n-C18:0) (EC 2.3.1.51), encoded by CDM68_RS09530 or WP_003430324.1 or CDM68_RS09025 or WP_003430195.1. MetaNetX MNXR81586.
- 1-octadecanoyl-sn-glycerol 3-phosphate + H2O → Glycerol 3-phosphate + H+ + octadecanoate (n-C18:0) in the cytosol. Lysophospholipase L1 (2-acylglycerophosphotidate, n-C18:0) (EC 3.1.1.5), encoded by CDM68_RS03170 or CDM68_RS08205. MetaNetX MNXR69336.
- Glycerol 3-phosphate + cis-octadec-11-enoyl-[acyl-carrier protein] (n-C18:1) → 1-octadec-11-enoyl-sn-glycerol 3-phosphate + acyl carrier protein in the cytosol. glycerol-3-phosphate acyltransferase (C18:1) (EC 2.3.1.15), encoded by plsY [WP_003426957.1] or (CDM68_RS13545 and CDM68_RS05815). MetaNetX MNXR82928.
- 1-octadec-11-enoyl-sn-glycerol 3-phosphate + cis-octadec-11-enoyl-[acyl-carrier protein] (n-C18:1) → acyl carrier protein + 1,2-dioctadec-11-enoyl-sn-glycerol 3-phosphate in the cytosol. 1-octadec-7-enoyl-sn-glycerol 3-phosphate O-acyltransferase (n-C18:1) (EC 2.3.1.51), encoded by WP_003430324.1 or CDM68_RS09025 or CDM68_RS09530 or WP_003430195.1. MetaNetX MNXR81588.
- CTP + H+ + 1,2-dioctadec-11-enoyl-sn-glycerol 3-phosphate → CDP-1,2-dioctadec-11-enoylglycerol + Diphosphate in the cytosol. CDP-diacylglycerol synthetase (n-C18:1) (EC 2.7.7.41), encoded by WP_003430600.1 or CDM68_RS10995. MetaNetX MNXR68654.
- CDP-1,2-dioctadec-11-enoylglycerol + Glycerol 3-phosphate → CMP + H+ + Phosphatidylglycerophosphate (dioctadec-11-enoyl, n-C18:1) in the cytosol. Phosphatidylglycerol synthase (n-C18:1) (EC 2.7.8.5), encoded by WP_021387802.1 or CDM68_RS06625. MetaNetX MNXR69699.
- 1-octadec-11-enoyl-sn-glycerol 3-phosphate + H2O → Glycerol 3-phosphate + H+ + octadecenoate (n-C18:1) in the cytosol. Lysophospholipase L1 (2-acylglycerophosphotidate, n-C18:1) (EC 3.1.1.5), encoded by CDM68_RS03170 or CDM68_RS08205. MetaNetX MNXR69337.
- fa4coa,Anteiso-C15:0 CoA Anteisopentadecanoyl-CoA + Glycerol 3-phosphate + H+ → 1-anteisopentadecanoyl-sn-glycerol 3-phosphate (12-methyl-tetradecanoyl, anteiso-C15) + CoA in the cytosol. anteisopentadecanoyl-glycerol-3-phosphate O-acyltransferase (EC 2.3.1.15), encoded by plsY [WP_003426957.1] or (CDM68_RS05815 and CDM68_RS13545). MetaNetX MNXR28666.
- 1-anteisopentadecanoyl-sn-glycerol 3-phosphate (12-methyl-tetradecanoyl, anteiso-C15) + fa4coa,Anteiso-C15:0 CoA Anteisopentadecanoyl-CoA → CoA + H+ + 1,2-dianteisopentadecanoyl-sn-glycerol 3-phosphate (12-methyl-tetradecanoyl, anteiso-C15) in the cytosol. anteisopentadecanoyl-1-acylglycerol-3-phosphate O-acyltransferase (EC 2.3.1.51), encoded by CDM68_RS09530 or WP_003430324.1 or CDM68_RS09025 or WP_003430195.1. MetaNetX MNXR28675.
- CTP + H+ + 1,2-dianteisopentadecanoyl-sn-glycerol 3-phosphate (12-methyl-tetradecanoyl, anteiso-C15) → CDP-1,2-dianteisopentadecanoylglycerol (12-methyl-tetradecanoyl, anteiso-C15) + Diphosphate in the cytosol. anteisopentadecanoyl-phosphatidate cytidylyltransferase (EC 2.7.7.41), encoded by CDM68_RS10995 or WP_003430600.1. MetaNetX MNXR80505.
- CDP-1,2-dianteisopentadecanoylglycerol (12-methyl-tetradecanoyl, anteiso-C15) + Glycerol 3-phosphate → CMP + H+ + Phosphatidylglycerophosphate (12-methyl-tetradecanoyl, anteiso-C15) in the cytosol. anteisopentadecanoyl-CDPdiacylglycerolsn-glycerol-3-phosphate 3-phosphatidyltransferase (EC 2.7.8.5), encoded by CDM68_RS06625 or WP_021387802.1. MetaNetX MNXR28720.
- fa12coa,Anteiso-C17:0 CoA Anteisoheptadecanoyl-CoA + Glycerol 3-phosphate → 1-anteisoheptadecanoyl-sn-glycerol 3-phosphate (14-methyl-hexadecanoyl, anteiso-C17) + CoA in the cytosol. anteisoheptadecanoyl-glycerol-3-phosphate O-acyltransferase (EC 2.3.1.15), encoded by plsY [WP_003426957.1] or (CDM68_RS05815 and CDM68_RS13545). MetaNetX MNXR28663.
- 1-anteisoheptadecanoyl-sn-glycerol 3-phosphate (14-methyl-hexadecanoyl, anteiso-C17) + fa12coa,Anteiso-C17:0 CoA Anteisoheptadecanoyl-CoA → CoA + 1,2-dianteisoheptadecanoyl-sn-glycerol 3-phosphate (14-methyl-hexadecanoyl, anteiso-C17) in the cytosol. anteisoheptadecanoyl-1-acylglycerol-3-phosphate O-acyltransferase (EC 2.3.1.51), encoded by WP_003430195.1 or CDM68_RS09530 or WP_003430324.1 or CDM68_RS09025. MetaNetX MNXR28671.
- CTP + H+ + 1,2-dianteisoheptadecanoyl-sn-glycerol 3-phosphate (14-methyl-hexadecanoyl, anteiso-C17) → CDP-1,2-dianteisoheptadecanoylglycerol (14-methyl-hexadecanoyl, anteiso-C17) + Diphosphate in the cytosol. anteisoheptadecanoyl-phosphatidate cytidylyltransferase (EC 2.7.7.41), encoded by CDM68_RS10995 or WP_003430600.1. MetaNetX MNXR80502.
- CDP-1,2-dianteisoheptadecanoylglycerol (14-methyl-hexadecanoyl, anteiso-C17) + Glycerol 3-phosphate → CMP + H+ + Phosphatidylglycerophosphate (14-methyl-hexadecanoyl, anteiso-C17) in the cytosol. anteisoheptadecanoyl-CDPdiacylglycerolsn-glycerol-3-phosphate 3-phosphatidyltransferase (EC 2.7.8.5), encoded by WP_021387802.1 or CDM68_RS06625. MetaNetX MNXR28717.
- H2O + Phosphatidylglycerophosphate (14-methyl-hexadecanoyl, anteiso-C17) → Phosphatidylglycerol (14-methyl-hexadecanoyl, anteiso-C17) + phosphate in the cytosol. anteisoheptadecanoyl-Phosphatidylglycerophosphate phosphohydrolase (EC 3.1.3.27), no gene assigned. MetaNetX MNXR28723.
- CDP-1,2-dianteisoheptadecanoylglycerol (14-methyl-hexadecanoyl, anteiso-C17) + L-serine → CMP + H+ + Phosphatidylserine (14-methyl-hexadecanoyl, anteiso-C17) in the cytosol. anteisoheptadecanoyl-CDPdiacylglycerol-serine O-phosphatidyltransferase (EC 2.7.8.8), no gene assigned. MetaNetX MNXR28684.
- H+ + Phosphatidylserine (14-methyl-hexadecanoyl, anteiso-C17) → CO2 + Phosphatidylethanolamine (14-methyl-hexadecanoyl, anteiso-C17) in the cytosol. anteisoheptadecanoyl-phosphatidylserine decarboxylase (EC 4.1.1.65), no gene assigned. MetaNetX MNXR28690.
- Glycerol 3-phosphate + H+ + fa1coa,Iso-C14:0 CoA Isotetradecanoyl-CoA → 1-isotetradecanoyl-sn-glycerol 3-phosphate (12-methyl-tridecanoyl, iso-C14) + CoA in the cytosol. isotetradecanoyl-glycerol-3-phosphate O-acyltransferase (EC 2.3.1.15), encoded by plsY [WP_003426957.1] or (CDM68_RS13545 and CDM68_RS05815). MetaNetX MNXR28664.
- 1-isotetradecanoyl-sn-glycerol 3-phosphate (12-methyl-tridecanoyl, iso-C14) + fa1coa,Iso-C14:0 CoA Isotetradecanoyl-CoA → CoA + H+ + 1,2-diisotetradecanoyl-sn-glycerol 3-phosphate (12-methyl-tridecanoyl, iso-C14) in the cytosol. isotetradecanoyl-1-acylglycerol-3-phosphate O-acyltransferase (EC 2.3.1.51), encoded by WP_003430195.1 or CDM68_RS09530 or CDM68_RS09025 or WP_003430324.1. MetaNetX MNXR28673.
- CTP + H+ + 1,2-diisotetradecanoyl-sn-glycerol 3-phosphate (12-methyl-tridecanoyl, iso-C14) → CDP-1,2-diisotetradecanoylglycerol (12-methyl-tridecanoyl, iso-C14) + Diphosphate in the cytosol. isotetradecanoyl-phosphatidate cytidylyltransferase (EC 2.7.7.41), encoded by CDM68_RS10995 or WP_003430600.1. MetaNetX MNXR80503.
- CDP-1,2-diisotetradecanoylglycerol (12-methyl-tridecanoyl, iso-C14) + Glycerol 3-phosphate → CMP + H+ + Phosphatidylglycerophosphate (12-methyltridecanoyl, iso-C14) in the cytosol. isotetradecanoyl-CDPdiacylglycerolsn-glycerol-3-phosphate 3-phosphatidyltransferase (EC 2.7.8.5), encoded by CDM68_RS06625 or WP_021387802.1. MetaNetX MNXR28718.
- Glycerol 3-phosphate + H+ + fa3coa,Iso-C15:0 CoA Isopentadecanoyl-CoA → 1-isopentadecanoyl-sn-glycerol 3-phosphate (13-methyl-tetradecanoyl, iso-C15) + CoA in the cytosol. isopentadecanoyl-glycerol-3-phosphate O-acyltransferase (EC 2.3.1.15), encoded by plsY [WP_003426957.1] or (CDM68_RS05815 and CDM68_RS13545). MetaNetX MNXR28665.
- 1-isopentadecanoyl-sn-glycerol 3-phosphate (13-methyl-tetradecanoyl, iso-C15) + fa3coa,Iso-C15:0 CoA Isopentadecanoyl-CoA → CoA + H+ + 1,2-diisopentadecanoyl-sn-glycerol 3-phosphate (13-methyl-tetradecanoyl, iso-C15) in the cytosol. isopentadecanoyl-1-acylglycerol-3-phosphate O-acyltransferase (EC 2.3.1.51), encoded by WP_003430195.1 or CDM68_RS09025 or WP_003430324.1 or CDM68_RS09530. MetaNetX MNXR28674.